Tetracycline biosynthesis in Macrococcus caseolyticus (strain JCSC5402)
Subsystem of Path2Models BMID000000140841, a genome-scale metabolic model of Macrococcus caseolyticus (strain JCSC5402). It holds 1 reaction and 6 genes.
The model assigns no subsystems; reactions are grouped by the KEGG pathway of their KEGG reaction, so a group may be only a fragment of its pathway. Arrows are two-way because the pipeline did not curate directions.

- H(+) + malonyl-CoA(5-) + ADP + phosphate <-> acetyl-CoA(4-) + ATP + bicarbonate in the intracellular. Acetyl-CoA:carbon-dioxide ligase (ADP-forming) (EC 6.4.1.2), encoded by MCCL_1172 or MCCL_1173 or MCCL_1366 or MCCL_1367 or MCCL_1489 or MCCL_1490.

Genes: MCCL_1172, MCCL_1173, MCCL_1366, MCCL_1367, MCCL_1489, MCCL_1490